streptorubin B biosynthesis in an organism or community that the file does not name
Subsystem of filtered-Reactions.tbl (DriesClose/Validation-PaRMMoSaHN), a genome-scale metabolic model of an organism or community that the file does not name. It holds 32 reactions and 4 genes.

- H+ + NADH + But-2-enoyl-[acyl-carrier protein] → NAD + Butyryl-ACP in the cytosol. Butyryl-[acyl-carrier protein]:malonyl-CoA C-acyltransferase(decarboxylating, oxoacyl- and enoyl-reducing) (EC 1.3.1.9), encoded by KMAKEL_01520.
- H+ + Butyryl-ACP + Malonyl-acyl-carrierprotein- → CO2 + ACP + 3-Oxohexanoyl-[acp] in the cytosol. butyryl-[acyl-carrier protein]:malonyl-[acyl-carrier-protein] C-acyltransferase (decarboxylating) (EC 2.3.1.179, 2.3.1.41), encoded by KMAKEL_15480 or KMAKEL_19550 or KMAKEL_19555.
- H+ + NADH + (2E)-Tetradecenoyl-[acp] → NAD + Myristoyl-ACP in the cytosol. Tetradecanoyl-[acyl-carrier protein]:malonyl-CoA C-acyltransferase(decarboxylating, oxoacyl- and enoyl-reducing) (EC 1.3.1.9), encoded by KMAKEL_01520.
- H+ + Myristoyl-ACP + Malonyl-acyl-carrierprotein- → CO2 + ACP + 3-oxohexadecanoyl-acp in the cytosol. Tetradecanoyl-[acyl-carrier protein]:malonyl-[acyl-carrier-protein] C-acyltransferase (decarboxylating) (EC 2.3.1.179, 2.3.1.41), encoded by KMAKEL_15480 or KMAKEL_19550 or KMAKEL_19555.
- H+ + NADH + (2E)-Dodecenoyl-[acp] → NAD + Dodecanoyl-ACP in the cytosol. Dodecanoyl-[acyl-carrier protein]:malonyl-CoA C-acyltransferase(decarboxylating, oxoacyl- and enoyl-reducing) (EC 1.3.1.9), encoded by KMAKEL_01520.
- H+ + Dodecanoyl-ACP + Malonyl-acyl-carrierprotein- → CO2 + ACP + 3-oxotetradecanoyl-acp in the cytosol. dodecanoyl-[acyl-carrier-protein]:malonyl-[acyl-carrier-protein] C-acyltransferase (decarboxylating) (EC 2.3.1.179, 2.3.1.41), encoded by KMAKEL_15480 or KMAKEL_19550 or KMAKEL_19555.
- H+ + NADH + (2E)-Octenoyl-[acp] → NAD + Octanoyl-ACP in the cytosol. Octanoyl-[acyl-carrier protein]:malonyl-CoA C-acyltransferase(decarboxylating, oxoacyl- and enoyl-reducing) (EC 1.3.1.9), encoded by KMAKEL_01520.
- H+ + Octanoyl-ACP + Malonyl-acyl-carrierprotein- → CO2 + 3-oxodecanoyl-acp + ACP in the cytosol. Octanoyl-[acyl-carrier protein]:malonyl-[acyl-carrier-protein] C-acyltransferase (decarboxylating) (EC 2.3.1.179, 2.3.1.41), encoded by KMAKEL_15480 or KMAKEL_19550 or KMAKEL_19555.
- H+ + NADH + (2E)-Hexenoyl-[acp] → NAD + Hexanoyl-ACP in the cytosol. Hexanoyl-[acyl-carrier protein]:malonyl-CoA C-acyltransferase(decarboxylating, oxoacyl- and enoyl-reducing) (EC 1.3.1.9), encoded by KMAKEL_01520.
- H+ + Hexanoyl-ACP + Malonyl-acyl-carrierprotein- → CO2 + ACP + 3-oxooctanoyl-acp in the cytosol. hexanoyl-[acyl-carrier protein]:malonyl-[acyl-carrier-protein] C-acyltransferase (decarboxylating) (EC 2.3.1.179, 2.3.1.41), encoded by KMAKEL_15480 or KMAKEL_19550 or KMAKEL_19555.
- H+ + NADH + (2E)-Decenoyl-[acp] → NAD + Decanoyl-ACP in the cytosol. Decanoyl-[acyl-carrier protein]:malonyl-CoA C-acyltransferase(decarboxylating, oxoacyl- and enoyl-reducing) (EC 1.3.1.9), encoded by KMAKEL_01520.
- H+ + Decanoyl-ACP + Malonyl-acyl-carrierprotein- → CO2 + ACP + 3-oxododecanoyl-acp in the cytosol. Decanoyl-[acyl-carrier protein]:malonyl-[acyl-carrier-protein] C-acyltransferase (decarboxylating) (EC 2.3.1.179, 2.3.1.41), encoded by KMAKEL_15480 or KMAKEL_19550 or KMAKEL_19555.
- H+ + NADH + (2E)-Hexadecenoyl-[acp] → NAD + hexadecanoyl-acp in the cytosol. Hexadecanoyl-[acyl-carrier protein]:malonyl-CoA C-acyltransferase(decarboxylating, oxoacyl- and enoyl-reducing) (EC 1.3.1.9), encoded by KMAKEL_01520.
- H+ + NADH + trans-2,3-Dehydroacyl-[acyl-carrier protein] → NAD + Acyl-[acyl-carrier protein] in the cytosol. acyl-[acyl-carrier-protein]:NAD+ oxidoreductase (EC 1.3.1.9), encoded by KMAKEL_01520.
- H+ + NADH + (2E)-Octadecenoyl-[acp] → NAD + Stearoyl-[acyl-carrier protein] in the cytosol. rxn07579 (EC 1.3.1.9), encoded by KMAKEL_01520.
- H+ + Malonyl-acyl-carrierprotein- + cis-dec-3-enoyl-[acyl-carrier protein] → CO2 + ACP + 3-oxo-cis-dodec-5-enoyl-[acyl-carrier protein] in the cytosol. 3-oxoacyl-[acyl-carrier-protein] synthase (n-C12:1) (EC 2.3.1.179, 2.3.1.41), encoded by KMAKEL_15480 or KMAKEL_19550 or KMAKEL_19555.
- H+ + NADH + trans-3-cis-5-dodecenoyl-[acyl-carrier protein] ⇌ NAD + cis-dodec-5-enoyl-[acyl-carrier protein] in the cytosol. enoyl-[acyl-carrier-protein] reductase (NADH) (n-C12:1) (EC 1.3.1.9), encoded by KMAKEL_01520.
- H+ + Malonyl-acyl-carrierprotein- + cis-dodec-5-enoyl-[acyl-carrier protein] → CO2 + ACP + 3-oxo-cis-myristol-7-eoyl-[acyl-carrier protein] in the cytosol. 3-oxoacyl-[acyl-carrier-protein] synthase (n-C14:1) (EC 2.3.1.179, 2.3.1.41), encoded by KMAKEL_15480 or KMAKEL_19550 or KMAKEL_19555.
- H+ + NADH + trans-3-cis-7-myristoleoyl-[acyl-carrier protein] ⇌ NAD + Tetradecenoyl-ACP in the cytosol. enoyl-[acyl-carrier-protein] reductase (NADH) (n-C14:1) (EC 1.3.1.9), encoded by KMAKEL_01520.
- H+ + Malonyl-acyl-carrierprotein- + Tetradecenoyl-ACP → CO2 + ACP + 3-oxo-cis-palm-9-eoyl-[acyl-carrier protein] in the cytosol. 3-oxoacyl-[acyl-carrier-protein] synthase (n-C16:1) (EC 2.3.1.179, 2.3.1.41), encoded by KMAKEL_15480 or KMAKEL_19550 or KMAKEL_19555.
- H+ + NADH + (2E)-Hexadecenoyl-[acp] → NAD + Palmitoyl-ACP in the cytosol. trans hexadecenoyl-[acp] reductase (EC 1.3.1.9), encoded by KMAKEL_01520.
- H+ + Malonyl-acyl-carrierprotein- + Palmitoyl-ACP → CO2 + ACP + 3-Oxooctadecanoyl-[acyl-carrier protein] in the cytosol. 3-oxoacyl-[acyl-carrier-protein] synthase (n-C18:0) (EC 2.3.1.179, 2.3.1.41), encoded by KMAKEL_15480 or KMAKEL_19550 or KMAKEL_19555.
- H+ + NADH + trans-3-cis-9-palmitoleoyl-[acyl-carrier protein] ⇌ NAD + Hexadecenoyl-ACP in the cytosol. enoyl-[acyl-carrier-protein] reductase (NADH) (n-C16:1) (EC 1.3.1.9), encoded by KMAKEL_01520.
- H+ + Malonyl-acyl-carrierprotein- + Hexadecenoyl-ACP → CO2 + ACP + 3-oxo-cis-vacc-11-enoyl-[acyl-carrier protein] in the cytosol. 3-oxoacyl-[acyl-carrier-protein] synthase (n-C18:1) (EC 2.3.1.179, 2.3.1.41), encoded by KMAKEL_15480 or KMAKEL_19550 or KMAKEL_19555.
- H+ + NADH + trans-3-cis-11-vacceoyl-[acyl-carrier protein] ⇌ NAD + Octadecenoyl-ACP in the cytosol. enoyl-[acyl-carrier-protein] reductase (NADH) (n-C18:1) (EC 1.3.1.9), encoded by KMAKEL_01520.
- 12 H+ + 8 NADPH + 4 Malonyl-acyl-carrierprotein- + Iso-C6:0 ACP → 4 CO2 + 4 H2O + 8 NADP + 4 ACP + Iso-C14:0 ACP in the cytosol. b-ketoacyl synthetase (Iso-C14:0) (EC 2.3.1.179, 2.3.1.41), encoded by KMAKEL_15480 or KMAKEL_19550 or KMAKEL_19555.
- 12 H+ + 8 NADPH + 4 Malonyl-acyl-carrierprotein- + Iso-C7:0 ACP → 4 CO2 + 4 H2O + 8 NADP + 4 ACP + iso-C15:0 ACP in the cytosol. b-ketoacyl synthetase (Iso-C15:0) (EC 2.3.1.179, 2.3.1.41), encoded by KMAKEL_15480 or KMAKEL_19550 or KMAKEL_19555.
- 15 H+ + 10 NADPH + 5 Malonyl-acyl-carrierprotein- + Fatty Acid (n-C5:0 ACP) → 5 CO2 + 5 H2O + 10 NADP + 5 ACP + pentadecanoyl-ACP (n-C15:0ACP) in the cytosol. b-ketoacyl synthetase (C15:0) (EC 2.3.1.179, 2.3.1.41), encoded by KMAKEL_15480 or KMAKEL_19550 or KMAKEL_19555.
- 15 H+ + 10 NADPH + 5 Malonyl-acyl-carrierprotein- + Iso-C6:0 ACP → 5 CO2 + 5 H2O + 10 NADP + 5 ACP + Iso-C16:0 ACP in the cytosol. b-ketoacyl synthetase (Iso-C16:0) (EC 2.3.1.179, 2.3.1.41), encoded by KMAKEL_15480 or KMAKEL_19550 or KMAKEL_19555.
- 18 H+ + 12 NADPH + 6 Malonyl-acyl-carrierprotein- + Fatty Acid (n-C5:0 ACP) → 6 CO2 + 6 H2O + 12 NADP + 6 ACP + heptadecanoyl-ACP (n-C17:0ACP) in the cytosol. b-ketoacyl synthetase (C17:0) (EC 2.3.1.179, 2.3.1.41), encoded by KMAKEL_15480 or KMAKEL_19550 or KMAKEL_19555.
- H+ + Malonyl-acyl-carrierprotein- → CO2 + Acetyl-ACP in the cytosol. MALONYL-ACPDECARBOX-RXN (EC 2.3.1.179, 2.3.1.41), encoded by KMAKEL_15480 or KMAKEL_19550 or KMAKEL_19555.
- H+ + Malonyl-acyl-carrierprotein- + Acetyl-ACP → CO2 + ACP + Acetoacetyl-ACP in the cytosol. Acyl-[acyl-carrier-protein]:malonyl-[acyl-carrier-protein] C-acyltransferase (decarboxylating) (EC 2.3.1.179, 2.3.1.41), encoded by KMAKEL_15480 or KMAKEL_19550 or KMAKEL_19555.

Genes: KMAKEL_01520, KMAKEL_15480, KMAKEL_19550, KMAKEL_19555